Microbial metabolism in diverse environments - Hoyosella subflava (part 3 of 3)
KEGG pathway asd01120
Organism: Hoyosella subflava (Prokaryotes > Bacteria > Actinomycetota > Hoyosella)
Derived from the reference map by orthology, which does not show that the pathway is active here.

Further reactions:
* Androstenedione <=> Androsta-1,4-diene-3,17-dione. Androstenedione + Acceptor <=> Androsta-1,4-diene-3,17-dione + Reduced acceptor (R09884, EC 1.3.99.4). Catalysed by 3-oxosteroid 1-dehydrogenase: AS9A_0160, kstD3 (AS9A_0923).
* Androsta-1,4-diene-3,17-dione <=> 9alpha-Hydroxyandrosta-1,4-diene-3,17-dione. Androsta-1,4-diene-3,17-dione + 2 Reduced ferredoxin + 2 H+ + Oxygen <=> 9alpha-Hydroxyandrosta-1,4-diene-3,17-dione + 2 Oxidized ferredoxin + H2O (R09860, EC 1.14.15.30). Catalysed by 3-ketosteroid 9alpha-monooxygenase subunit A: kshA (AS9A_0922); 3-ketosteroid 9alpha-monooxygenase subunit B: AS9A_0920, AS9A_2419.
* 3-Hydroxy-9,10-secoandrosta-1,3,5(10)-triene-9,17-dione <=> 3,4-Dihydroxy-9,10-secoandrosta-1,3,5(10)-triene-9,17-dione. 3-Hydroxy-9,10-secoandrosta-1,3,5(10)-triene-9,17-dione + Reduced FMN + Oxygen <=> 3,4-Dihydroxy-9,10-secoandrosta-1,3,5(10)-triene-9,17-dione + FMN + H2O (R09819, EC 1.14.14.12). Catalysed by 3-hydroxy-9,10-secoandrosta-1,3,5(10)-triene-9,17-dione monooxygenase: AS9A_0924.
* 3,4-Dihydroxy-9,10-secoandrosta-1,3,5(10)-triene-9,17-dione <=> 3-Hydroxy-5,9,17-trioxo-4,5:9,10-disecoandrosta-1(10),2-dien-4-oate. 3,4-Dihydroxy-9,10-secoandrosta-1,3,5(10)-triene-9,17-dione + Oxygen <=> 3-Hydroxy-5,9,17-trioxo-4,5:9,10-disecoandrosta-1(10),2-dien-4-oate (R04597, EC 1.13.11.25). Catalysed by 3,4-dihydroxy-9,10-secoandrosta-1,3,5(10)-triene-9,17-dione 4,5-dioxygenase: AS9A_0926.
* Links 3-Hydroxy-5,9,17-trioxo-4,5:9,10-disecoandrosta-1(10),2-dien-4-oate and 3-[(3aS,4S,7aS)-7a-Methyl-1,5-dioxo-octahydro-1H-inden-4-yl]propanoate. 3-Hydroxy-5,9,17-trioxo-4,5:9,10-disecoandrosta-1(10),2-dien-4-oate + H2O <=> 3-[(3aS,4S,7aS)-7a-Methyl-1,5-dioxo-octahydro-1H-inden-4-yl]propanoate + (2Z,4Z)-2-Hydroxyhexa-2,4-dienoate (R09883, EC 3.7.1.17). Catalysed by 4,5:9,10-diseco-3-hydroxy-5,9,17-trioxoandrosta-1(10),2-diene-4-oate hydrolase: mhpC (AS9A_0925).
* 3-[(3aS,4S,7aS)-7a-Methyl-1,5-dioxo-octahydro-1H-inden-4-yl]propanoate <=> 3-[(3aS,4S,7aS)-7a-Methyl-1,5-dioxo-octahydro-1H-inden-4-yl]propanoyl-CoA. ATP + 3-[(3aS,4S,7aS)-7a-Methyl-1,5-dioxo-octahydro-1H-inden-4-yl]propanoate + CoA <=> AMP + Diphosphate + 3-[(3aS,4S,7aS)-7a-Methyl-1,5-dioxo-octahydro-1H-inden-4-yl]propanoyl-CoA (R10769, EC 6.2.1.41). Catalysed by HIP---CoA ligase: AS9A_0944.
* 3-[(3aS,4S,7aS)-7a-Methyl-1,5-dioxo-octahydro-1H-inden-4-yl]propanoyl-CoA <=> 3-[(3aS,4S,5R,7aS)-5-Hydroxy-7a-methyl-1-oxooctahydro-1H-inden-4-yl]propanoyl-CoA (R13475, EC 1.1.-.-). Catalysed by hydroxylacyl dehydrogenase: AS9A_0946.
* (S)-Lactate <=> Pyruvate. (S)-Lactate + NAD+ <=> Pyruvate + NADH + H+ (R00703, EC 1.1.1.27). Catalysed by L-lactate dehydrogenase: AS9A_4522.
* (4R,7R)-4-Isopropenyl-7-methyl-2-oxo-oxepanone <=> (3R)-6-Hydroxy-3-isopropenyl-heptanoate. (4R,7R)-4-Isopropenyl-7-methyl-2-oxo-oxepanone + H2O <=> (3R)-6-Hydroxy-3-isopropenyl-heptanoate (R06390, EC 3.1.1.83). Catalysed by epsilon-lactone hydrolase: AS9A_2305, AS9A_2387, AS9A_2418, AS9A_3340, AS9A_4211.
* epsilon-Caprolactone <=> 6-Hydroxyhexanoic acid. epsilon-Caprolactone + H2O <=> 6-Hydroxyhexanoic acid (R03751, EC 3.1.1.83). Catalysed by epsilon-lactone hydrolase: AS9A_2305, AS9A_2387, AS9A_2418, AS9A_3340, AS9A_4211.
* N-Succinyl-LL-2,6-diaminoheptanedioate <=> LL-2,6-Diaminoheptanedioate. N-Succinyl-LL-2,6-diaminoheptanedioate + H2O <=> Succinate + LL-2,6-Diaminoheptanedioate (R02734, EC 3.5.1.18). Catalysed by succinyl-diaminopimelate desuccinylase: AS9A_3359.
* LL-2,6-Diaminoheptanedioate <=> meso-2,6-Diaminoheptanedioate (R02735, EC 5.1.1.7). Catalysed by diaminopimelate epimerase: dapF (AS9A_1724).
* meso-2,6-Diaminoheptanedioate <=> L-Lysine. meso-2,6-Diaminoheptanedioate <=> L-Lysine + CO2 (R00451, EC 4.1.1.20). Catalysed by diaminopimelate decarboxylase: AS9A_1108, lysA (AS9A_3272), AS9A_4163.
* D-Fructose <=> D-Fructose 1-phosphate. Protein N(pi)-phospho-L-histidine + D-Fructose <=> Protein histidine + D-Fructose 1-phosphate (R03232, EC 2.7.1.202). Catalysed by fructose PTS system EIIA component: AS9A_0292; fructose PTS system EIIBC or EIIC component: AS9A_0291.
* 2-Carboxy-2,5-dihydro-5-oxofuran-2-acetate <=> 2-Oxo-2,3-dihydrofuran-5-acetate. 2-Carboxy-2,5-dihydro-5-oxofuran-2-acetate <=> 2-Oxo-2,3-dihydrofuran-5-acetate + CO2 (R03470, EC 4.1.1.44). Catalysed by 4-carboxymuconolactone decarboxylase: AS9A_0070.
* D-Allose 6-phosphate <=> D-Allulose 6-phosphate (R09030, EC 5.3.1.6). Catalysed by ribose 5-phosphate isomerase B: AS9A_1081.
* 3-Hydroxy-3-(4-methylpent-3-en-1-yl)glutaryl-CoA <=> 7-Methyl-3-oxo-6-octenoyl-CoA. 3-Hydroxy-3-(4-methylpent-3-en-1-yl)glutaryl-CoA <=> 7-Methyl-3-oxo-6-octenoyl-CoA + Acetate (R08090, EC 4.1.3.4). Catalysed by hydroxymethylglutaryl-CoA lyase: AS9A_0708.
* 7-Methyl-3-oxo-6-octenoyl-CoA <=> 5-Methylhex-4-enoyl-CoA + Acetyl-CoA. 7-Methyl-3-oxo-6-octenoyl-CoA + CoA <=> 5-Methylhex-4-enoyl-CoA + Acetyl-CoA (R08091, EC 2.3.1.16). Catalysed by acetyl-CoA acyltransferase: AS9A_0948, AS9A_0964, AS9A_2201, AS9A_0934, AS9A_4001.
* (2E)-5-Methylhexa-2,4-dienoyl-CoA <=> 3-Hydroxy-5-methylhex-4-enoyl-CoA. (2E)-5-Methylhexa-2,4-dienoyl-CoA + H2O <=> 3-Hydroxy-5-methylhex-4-enoyl-CoA (R08093, EC 4.2.1.17). Catalysed by enoyl-CoA hydratase: AS9A_2603, AS9A_3231; 3-hydroxyacyl-CoA dehydrogenase / enoyl-CoA hydratase / 3-hydroxybutyryl-CoA epimerase: fadB, fadB2.
* 3-Hydroxy-5-methylhex-4-enoyl-CoA <=> 5-Methyl-3-oxo-4-hexenoyl-CoA. 3-Hydroxy-5-methylhex-4-enoyl-CoA + NAD+ <=> 5-Methyl-3-oxo-4-hexenoyl-CoA + NADH + H+ (R08094, EC 1.1.1.35). Catalysed by 3-hydroxyacyl-CoA dehydrogenase / enoyl-CoA hydratase / 3-hydroxybutyryl-CoA epimerase: fadB, fadB2.
* 5-Methyl-3-oxo-4-hexenoyl-CoA <=> 3-Methylcrotonyl-CoA. 5-Methyl-3-oxo-4-hexenoyl-CoA + CoA <=> 3-Methylcrotonyl-CoA + Acetyl-CoA (R08095, EC 2.3.1.16). Catalysed by acetyl-CoA acyltransferase: AS9A_0948, AS9A_0964, AS9A_2201, AS9A_0934, AS9A_4001.
* O-Phospho-L-serine <=> 3-Phosphonooxypyruvate. O-Phospho-L-serine + 2-Oxoglutarate <=> 3-Phosphonooxypyruvate + L-Glutamate (R04173, EC 2.6.1.52). Catalysed by phosphoserine aminotransferase: serC (AS9A_0851).
* 2,3,4,5-Tetrahydrodipicolinate <=> (2S,4S)-4-Hydroxy-2,3,4,5-tetrahydrodipicolinate. 2,3,4,5-Tetrahydrodipicolinate + NAD+ + H2O <=> (2S,4S)-4-Hydroxy-2,3,4,5-tetrahydrodipicolinate + NADH + H+ (R04198, EC 1.17.1.8). Catalysed by 4-hydroxy-tetrahydrodipicolinate reductase: dapB (AS9A_1641).
* 2,3,4,5-Tetrahydrodipicolinate <=> (2S,4S)-4-Hydroxy-2,3,4,5-tetrahydrodipicolinate. 2,3,4,5-Tetrahydrodipicolinate + NADP+ + H2O <=> (2S,4S)-4-Hydroxy-2,3,4,5-tetrahydrodipicolinate + NADPH + H+ (R04199, EC 1.17.1.8). Catalysed by 4-hydroxy-tetrahydrodipicolinate reductase: dapB.
* Protoanemonin <=> cis-Acetylacrylate. Protoanemonin + H2O <=> cis-Acetylacrylate (R05510, EC 3.1.1.45). Catalysed by carboxymethylenebutenolidase: AS9A_0180, AS9A_0666, AS9A_1739.
* 2,3,4,5-Tetrahydrodipicolinate <=> N-Succinyl-2-L-amino-6-oxoheptanedioate. Succinyl-CoA + 2,3,4,5-Tetrahydrodipicolinate + H2O <=> CoA + N-Succinyl-2-L-amino-6-oxoheptanedioate (R04365, EC 2.3.1.117). Catalysed by 2,3,4,5-tetrahydropyridine-2,6-dicarboxylate N-succinyltransferase: dapD (AS9A_3360).
* N-Succinyl-LL-2,6-diaminoheptanedioate <=> N-Succinyl-2-L-amino-6-oxoheptanedioate. N-Succinyl-LL-2,6-diaminoheptanedioate + 2-Oxoglutarate <=> N-Succinyl-2-L-amino-6-oxoheptanedioate + L-Glutamate (R04475, EC 2.6.1.17). Catalysed by acetylornithine/N-succinyldiaminopimelate aminotransferase: argD (AS9A_1509); N-succinyldiaminopimelate aminotransferase: AS9A_0797.
* cis-4-Carboxymethylenebut-2-en-4-olide <=> 2-Maleylacetate. cis-4-Carboxymethylenebut-2-en-4-olide + H2O <=> 2-Maleylacetate (R03893, EC 3.1.1.45). Catalysed by carboxymethylenebutenolidase: AS9A_0180, AS9A_0666, AS9A_1739.
* 1,2-Dichloroethane <=> 2-Chloroethanol. 1,2-Dichloroethane + H2O <=> 2-Chloroethanol + Hydrochloric acid (R05284, EC 3.8.1.5). Catalysed by haloalkane dehalogenase: AS9A_0181.
* Chloroacetaldehyde <=> Chloroacetic acid. Chloroacetaldehyde + NAD+ + H2O <=> Chloroacetic acid + NADH + H+ (R05286, EC 1.2.1.3). Catalysed by aldehyde dehydrogenase (NAD+): AS9A_0791, AS9A_0993, AS9A_2267.
* Chloroacetic acid <=> Glycolate. Chloroacetic acid + H2O <=> Glycolate + Hydrochloric acid (R05287, EC 3.8.1.2). Catalysed by 2-haloacid dehalogenase: AS9A_2244, hadL (AS9A_3009).
* trans-1,3-Dichloropropene <=> trans-3-Chloro-2-propene-1-ol. trans-1,3-Dichloropropene + H2O <=> trans-3-Chloro-2-propene-1-ol + Hydrochloric acid (R05367, EC 3.8.1.5). Catalysed by haloalkane dehalogenase: AS9A_0181.
* trans-3-Chloro-2-propene-1-ol <=> trans-3-Chloroallyl aldehyde. trans-3-Chloro-2-propene-1-ol + NAD+ <=> trans-3-Chloroallyl aldehyde + NADH + H+ (R05233, EC 1.1.1.1). Catalysed by alcohol dehydrogenase, propanol-preferring: AS9A_2114, AS9A_3652.
* trans-3-Chloroallyl aldehyde <=> trans-3-Chloroacrylic acid. trans-3-Chloroallyl aldehyde + H2O <=> trans-3-Chloroacrylic acid + 2 H+ (R05237, EC 1.2.1.3). Catalysed by aldehyde dehydrogenase (NAD+): AS9A_0791, AS9A_0993, AS9A_2267.
* cis-1,3-Dichloropropene <=> cis-3-Chloro-2-propene-1-ol. cis-1,3-Dichloropropene + H2O <=> cis-3-Chloro-2-propene-1-ol + Hydrochloric acid (R05368, EC 3.8.1.5). Catalysed by haloalkane dehalogenase: AS9A_0181.
* cis-3-Chloro-2-propene-1-ol <=> cis-3-Chloroallyl aldehyde. cis-3-Chloro-2-propene-1-ol + NAD+ <=> cis-3-Chloroallyl aldehyde + NADH + H+ (R05234, EC 1.1.1.1). Catalysed by alcohol dehydrogenase, propanol-preferring: AS9A_2114, AS9A_3652.
* cis-3-Chloroallyl aldehyde <=> cis-3-Chloroacrylic acid. cis-3-Chloroallyl aldehyde + H2O <=> cis-3-Chloroacrylic acid + 2 H+ (R05238, EC 1.2.1.3). Catalysed by aldehyde dehydrogenase (NAD+): AS9A_0791, AS9A_0993, AS9A_2267.
* 1,3,4,6-Tetrachloro-1,4-cyclohexadiene <=> 2,4,5-Trichloro-2,5-cyclohexadiene-1-ol. 1,3,4,6-Tetrachloro-1,4-cyclohexadiene + H2O <=> 2,4,5-Trichloro-2,5-cyclohexadiene-1-ol + Hydrochloric acid (R05369, EC 3.8.1.5). Catalysed by haloalkane dehalogenase: AS9A_0181.
* 2,4,5-Trichloro-2,5-cyclohexadiene-1-ol <=> 2,5-Dichloro-2,5-cyclohexadiene-1,4-diol. 2,4,5-Trichloro-2,5-cyclohexadiene-1-ol + H2O <=> 2,5-Dichloro-2,5-cyclohexadiene-1,4-diol + Hydrochloric acid (R05370, EC 3.8.1.5). Catalysed by haloalkane dehalogenase: AS9A_0181.
* Benzoylacetyl-CoA <=> Benzoyl-CoA. Benzoylacetyl-CoA + CoA <=> Benzoyl-CoA + Acetyl-CoA (R05506, EC 2.3.1.16). Catalysed by acetyl-CoA acyltransferase: AS9A_0948, AS9A_0964, AS9A_2201, AS9A_0934, AS9A_4001.
* 3-(2,3-Dihydroxyphenyl)propanoate <=> 2-Hydroxy-6-oxonona-2,4-diene-1,9-dioate. 3-(2,3-Dihydroxyphenyl)propanoate + Oxygen <=> 2-Hydroxy-6-oxonona-2,4-diene-1,9-dioate (R04376, EC 1.13.11.16). Catalysed by 2,3-dihydroxyphenylpropionate 1,2-dioxygenase: mhpB.
* 3-(3-Hydroxyphenyl)propanoic acid <=> 3-(2,3-Dihydroxyphenyl)propanoate. 3-(3-Hydroxyphenyl)propanoic acid + Oxygen + NADH + H+ <=> 3-(2,3-Dihydroxyphenyl)propanoate + H2O + NAD+ (R06786, EC 1.14.13.127). Catalysed by 3-(3-hydroxy-phenyl)propionate hydroxylase: mhpA, AS9A_2775, AS9A_2861.
* Phenylpropanoate <=> cis-3-(Carboxy-ethyl)-3,5-cyclo-hexadiene-1,2-diol. Phenylpropanoate + Oxygen + NADH + H+ <=> cis-3-(Carboxy-ethyl)-3,5-cyclo-hexadiene-1,2-diol + NAD+ (R06782, EC 1.14.12.19). Catalysed by 3-phenylpropionate/trans-cinnamate dioxygenase ferredoxin reductase component: AS9A_2814, rubB, AS9A_3939, AS9A_4288; 3-phenylpropionate/trans-cinnamate dioxygenase ferredoxin component: nirD.
* cis-2-Chloro-4-carboxymethylenebut-2-en-1,4-olide <=> 2-Chloromaleylacetate. cis-2-Chloro-4-carboxymethylenebut-2-en-1,4-olide + H2O <=> 2-Chloromaleylacetate (R05511, EC 3.1.1.45). Catalysed by carboxymethylenebutenolidase: AS9A_0180, AS9A_0666, AS9A_1739.
* trans-4-Carboxymethylenebut-2-en-4-olide <=> 2-Maleylacetate. trans-4-Carboxymethylenebut-2-en-4-olide + H2O <=> 2-Maleylacetate (R06838, EC 3.1.1.45). Catalysed by carboxymethylenebutenolidase: AS9A_0180, AS9A_0666, AS9A_1739.
* Urea-1-carboxylate <=> CO2. Urea-1-carboxylate + H2O <=> 2 CO2 + 2 Ammonia (R00005, EC 3.5.1.54). Catalysed by allophanate hydrolase: AS9A_0596.
* (4S,7R)-4-Isopropenyl-7-methyl-2-oxo-oxepanone <=> (3S)-6-Hydroxy-3-isopropenyl-heptanoate. (4S,7R)-4-Isopropenyl-7-methyl-2-oxo-oxepanone + H2O <=> (3S)-6-Hydroxy-3-isopropenyl-heptanoate (R06392, EC 3.1.1.83). Catalysed by epsilon-lactone hydrolase: AS9A_2305, AS9A_2387, AS9A_2418, AS9A_3340, AS9A_4211.
* Limonene-1,2-epoxide <=> Limonene-1,2-diol. Limonene-1,2-epoxide + H2O <=> Limonene-1,2-diol (R05784, EC 3.3.2.8). Catalysed by limonene-1,2-epoxide hydrolase: AS9A_2485.
* 2,5-Dichloro-carboxymethylenebut-2-en-4-olide <=> 2,5-Dichloro-4-oxohex-2-enedioate. 2,5-Dichloro-carboxymethylenebut-2-en-4-olide + H2O <=> 2,5-Dichloro-4-oxohex-2-enedioate (R06835, EC 3.1.1.45). Catalysed by carboxymethylenebutenolidase: AS9A_0180, AS9A_0666, AS9A_1739.
* 1-Hydroxymethylnaphthalene <=> 1-Naphthaldehyde. 1-Hydroxymethylnaphthalene + NAD+ <=> 1-Naphthaldehyde + NADH + H+ (R06917, EC 1.1.1.1). Catalysed by alcohol dehydrogenase, propanol-preferring: AS9A_2114, AS9A_3652.
* (2-Naphthyl)methanol <=> 2-Naphthaldehyde. (2-Naphthyl)methanol + NAD+ <=> 2-Naphthaldehyde + NADH + H+ (R06927, EC 1.1.1.1). Catalysed by alcohol dehydrogenase, propanol-preferring: AS9A_2114, AS9A_3652.
* 2-Phenylacetamide <=> Phenylacetic acid. 2-Phenylacetamide + H2O <=> Phenylacetic acid + Ammonia (R02540, EC 3.5.1.4). Catalysed by amidase: AS9A_1874, AS9A_2542, amiE.
* beta-1,2,3,4,5,6-Hexachlorocyclohexane <=> beta-2,3,4,5,6-Pentachlorocyclohexanol. beta-1,2,3,4,5,6-Hexachlorocyclohexane + H2O <=> beta-2,3,4,5,6-Pentachlorocyclohexanol + Hydrochloric acid (R07669, EC 3.8.1.5). Catalysed by haloalkane dehalogenase: AS9A_0181.
* beta-2,3,4,5,6-Pentachlorocyclohexanol <=> beta-2,3,5,6-Tetrachloro-1,4-cyclohexanediol. beta-2,3,4,5,6-Pentachlorocyclohexanol + H2O <=> beta-2,3,5,6-Tetrachloro-1,4-cyclohexanediol + Hydrochloric acid (R07670, EC 3.8.1.5). Catalysed by haloalkane dehalogenase: AS9A_0181.
* Benzamide <=> Benzoate. Benzamide + H2O <=> Benzoate + Ammonia (R05590, EC 3.5.1.4). Catalysed by amidase: AS9A_1874, AS9A_2542, amiE.
* 2,4-Diamino-6-nitrotoluene <=> 2,4-Diamino-6-hydroxylaminotoluene (R08034, EC 1.12.99.6). Catalysed by hydrogenase large subunit: AS9A_1973; hydrogenase small subunit: AS9A_1972.
* Links (R)-(+)-Citronellal and Citronellate. (R)-(+)-Citronellal + NAD+ + H2O <=> Citronellate + NADH + H+ (R08087, EC 1.2.1.-). Catalysed by citronellol/citronellal dehydrogenase: AS9A_2268, AS9A_3075, AS9A_4454.
* Links (S)-(-)-Citronellal and Citronellate. (S)-(-)-Citronellal + NAD+ + H2O <=> Citronellate + NADH + H+ (R08096, EC 1.2.1.-). Catalysed by citronellol/citronellal dehydrogenase: AS9A_2268, AS9A_3075, AS9A_4454.
* 5-Fluoromuconolactone <=> 2-Maleylacetate. 5-Fluoromuconolactone + H2O <=> 2-Maleylacetate + Hydrofluoric acid (R08120, EC 3.1.1.45). Catalysed by carboxymethylenebutenolidase: AS9A_0180, AS9A_0666, AS9A_1739.
* 4-Fluoromuconolactone <=> 2-Maleylacetate. 4-Fluoromuconolactone + H2O <=> 2-Maleylacetate + Hydrofluoric acid (R08121, EC 3.1.1.45). Catalysed by carboxymethylenebutenolidase: AS9A_0180, AS9A_0666, AS9A_1739.
* 2,3,5-Trichlorodienelactone <=> 2,3,5-Trichloromaleylacetate. 2,3,5-Trichlorodienelactone + H2O <=> 2,3,5-Trichloromaleylacetate (R09136, EC 3.1.1.45). Catalysed by carboxymethylenebutenolidase: AS9A_0180, AS9A_0666, AS9A_1739.
* 3-Chloro-2-methyldienelactone <=> 3-Chloro-2-methylmaleylacetate. 3-Chloro-2-methyldienelactone + H2O <=> 3-Chloro-2-methylmaleylacetate (R09220, EC 3.1.1.45). Catalysed by carboxymethylenebutenolidase: AS9A_0180, AS9A_0666, AS9A_1739.
* 2-Chloro-5-methyl-cis-dienelactone <=> 2-Chloro-5-methylmaleylacetate. 2-Chloro-5-methyl-cis-dienelactone + H2O <=> 2-Chloro-5-methylmaleylacetate (R09222, EC 3.1.1.45). Catalysed by carboxymethylenebutenolidase: AS9A_0180, AS9A_0666, AS9A_1739.
* (4S)-Limonene-1,2-epoxide <=> (1R,2R,4S)-Limonene-1,2-diol. (4S)-Limonene-1,2-epoxide + H2O <=> (1R,2R,4S)-Limonene-1,2-diol (R09387, EC 3.3.2.8). Catalysed by limonene-1,2-epoxide hydrolase: AS9A_2485.
* 1D-chiro-Inositol <=> 1-Keto-D-chiro-inositol. 1D-chiro-Inositol + NAD+ <=> 1-Keto-D-chiro-inositol + NADH + H+ (R09951, EC 1.1.1.369). Catalysed by myo-inositol 2-dehydrogenase / D-chiro-inositol 1-dehydrogenase: AS9A_2429, AS9A_3971.
* 5alpha-Androstane-3,17-dione <=> Androstenedione. 5alpha-Androstane-3,17-dione + Acceptor <=> Androstenedione + Reduced acceptor (R01834, EC 1.3.99.5). Catalysed by 3-oxo-5alpha-steroid 4-dehydrogenase: AS9A_1017.
* 5-Androstene-3,17-dione <=> Androstenedione (R09955, EC 5.3.3.1). Catalysed by steroid Delta-isomerase: AS9A_0954, AS9A_0994.
* Links beta-Citronellol and (R)-(+)-Citronellal. beta-Citronellol + NAD+ <=> (R)-(+)-Citronellal + NADH + H+ (R10125, EC 1.1.1.-). Catalysed by citronellol/citronellal dehydrogenase: AS9A_2268, AS9A_3075, AS9A_4454.
* Links (-)-Citronellol and (S)-(-)-Citronellal. (-)-Citronellol + NAD+ <=> (S)-(-)-Citronellal + NADH + H+ (R10126, EC 1.1.1.-). Catalysed by citronellol/citronellal dehydrogenase: AS9A_2268, AS9A_3075, AS9A_4454.
* Methanesulfonic acid <=> Sulfite. Methanesulfonic acid + Reduced FMN + Oxygen <=> FMN + Sulfite + H2O + Formaldehyde (R10206, EC 1.14.14.34, 1.14.14.5). Catalysed by FMN reductase: AS9A_2165, AS9A_3910; alkanesulfonate monooxygenase: AS9A_3914.
* 3,24-Dioxocholest-4-en-26-oyl-CoA <=> 3-Oxochol-4-en-24-oyl-CoA. 3,24-Dioxocholest-4-en-26-oyl-CoA + CoA <=> 3-Oxochol-4-en-24-oyl-CoA + Propanoyl-CoA (R13467, EC 2.3.1.16). Catalysed by acetyl-CoA acyltransferase: AS9A_0948, AS9A_0964, AS9A_2201, AS9A_0934, AS9A_4001.
* 3-Oxochol-4-en-24-oyl-CoA <=> 3-Oxochol-4,22-dien-24-oyl-CoA. 3-Oxochol-4-en-24-oyl-CoA + Acceptor <=> 3-Oxochol-4,22-dien-24-oyl-CoA + Reduced acceptor (R13468, EC 1.3.99.-). Catalysed by 3-oxochol-4-en-24-oyl-CoA dehydrogenase: AS9A_0902.
* (22S)-Hydroxy-3-oxochol-4-en-24-oyl-CoA <=> 3,22-Dioxochol-4-en-24-oyl-CoA. (22S)-Hydroxy-3-oxochol-4-en-24-oyl-CoA + NAD+ <=> 3,22-Dioxochol-4-en-24-oyl-CoA + NADH + H+ (R13470, EC 1.1.1.-). Catalysed by (22S)-hydroxy-3-oxochol-4-en-24-oyl-CoA dehydrogenase: AS9A_1015.
* 3,22-Dioxochol-4-en-24-oyl-CoA <=> 3-Oxopregnene-20-carboxyl-CoA. 3,22-Dioxochol-4-en-24-oyl-CoA + CoA <=> 3-Oxopregnene-20-carboxyl-CoA + Acetyl-CoA (R13471, EC 2.3.1.16). Catalysed by acetyl-CoA acyltransferase: AS9A_0948, AS9A_0964, AS9A_2201, AS9A_0934, AS9A_4001.
* 3-Oxo-4,17-pregnadiene-20-carboxyl-CoA <=> 17-Hydroxy-3-oxo-4-pregnene-20-carboxyl-CoA. 3-Oxo-4,17-pregnadiene-20-carboxyl-CoA + H2O <=> 17-Hydroxy-3-oxo-4-pregnene-20-carboxyl-CoA (R13473, EC 4.2.1.-). Catalysed by 3-oxo-4,17-pregnadiene-20-carboxyl-CoA hydratase alpha subunit: AS9A_0908; 3-oxo-4,17-pregnadiene-20-carboxyl-CoA hydratase beta subunit: AS9A_0909.
* 17-Hydroxy-3-oxo-4-pregnene-20-carboxyl-CoA <=> Androstenedione. 17-Hydroxy-3-oxo-4-pregnene-20-carboxyl-CoA <=> Androstenedione + Propanoyl-CoA (R13474, EC 4.1.3.-). Catalysed by 17-hydroxy-3-oxo-4-pregnene-20-carboxyl-CoA lyase: AS9A_0910.
* (2E)-3-[(3aS,4S,5R,7aS)-5-Hydroxy-7a-methyl-1-oxooctahydro-1H-inden-4-yl]prop-2-enoyl-CoA <=> 3-[(3aS,4S,5R,7aS)-5-Hydroxy-7a-methyl-1-oxooctahydro-1H-inden-4-yl]-3-hydroxypropanoyl-CoA. (2E)-3-[(3aS,4S,5R,7aS)-5-Hydroxy-7a-methyl-1-oxooctahydro-1H-inden-4-yl]prop-2-enoyl-CoA + H2O <=> 3-[(3aS,4S,5R,7aS)-5-Hydroxy-7a-methyl-1-oxooctahydro-1H-inden-4-yl]-3-hydroxypropanoyl-CoA (R13477, EC 4.2.1.-). Catalysed by enoyl-CoA hydratase: AS9A_2956.
* 3-[(3aS,4S,5R,7aS)-5-Hydroxy-7a-methyl-1-oxooctahydro-1H-inden-4-yl]-3-oxopropanoyl-CoA <=> (3aS,4S,5R,7aS)-5-Hydroxy-7a-methyl-1-oxooctahydro-1H-indene-4-carboxyl-CoA + Acetyl-CoA. 3-[(3aS,4S,5R,7aS)-5-Hydroxy-7a-methyl-1-oxooctahydro-1H-inden-4-yl]-3-oxopropanoyl-CoA + CoA <=> (3aS,4S,5R,7aS)-5-Hydroxy-7a-methyl-1-oxooctahydro-1H-indene-4-carboxyl-CoA + Acetyl-CoA (R13479, EC 2.3.1.16). Catalysed by acetyl-CoA acyltransferase: AS9A_0948, AS9A_0964, AS9A_2201, AS9A_0934, AS9A_4001.
* (3aS,4S,5R,7aS)-5-Hydroxy-7a-methyl-1-oxooctahydro-1H-indene-4-carboxyl-CoA <=> (7aS)-7a-Methyl-1,5-dioxo-2,3,5,6,7,7a-hexahydro-1H-indene-4-carboxyl-CoA (R13480). Catalysed by hydroxylacyl dehydrogenase: AS9A_0946; acyl-CoA dehydrogenase: AS9A_0955.
* (3R)-2-(2-carboxyethyl)-3-methyl-6-oxocyclohex-1-ene-1-carboxyl-CoA <=> 9-Carboxy-6-methyl-3,7-dioxononanoyl-CoA. (3R)-2-(2-carboxyethyl)-3-methyl-6-oxocyclohex-1-ene-1-carboxyl-CoA + H2O <=> 9-Carboxy-6-methyl-3,7-dioxononanoyl-CoA (R13482, EC 4.1.-.-). Catalysed by COCHEA-CoA hydrolase alpha subunit: AS9A_0957; COCHEA-CoA hydrolase beta subunit: AS9A_0956.
* 9-Carboxy-6-methyl-3,7-dioxononanoyl-CoA <=> 7-Carboxy-4-methyl-5-oxoheptanoyl-CoA. 9-Carboxy-6-methyl-3,7-dioxononanoyl-CoA + CoA <=> 7-Carboxy-4-methyl-5-oxoheptanoyl-CoA + Acetyl-CoA (R13483, EC 2.3.1.16). Catalysed by acetyl-CoA acyltransferase: AS9A_0948, AS9A_0964, AS9A_2201, AS9A_0934, AS9A_4001.
* Guanidine <=> Carboxyguanidine. ATP + Guanidine + HCO3- <=> ADP + Orthophosphate + Carboxyguanidine (R13626, EC 6.3.4.26). Catalysed by urea/guanidine carboxylase: AS9A_1077.
* Carboxyguanidine <=> Urea-1-carboxylate. Carboxyguanidine + H2O <=> Urea-1-carboxylate + Ammonia (R13628, EC 3.5.1.140). Catalysed by carboxyguanidine deiminase: AS9A_1075; carboxyguanidine deiminase: AS9A_1076.

Other genes on the map:
* AS9A_0389: hypothetical protein [K01796; EC 5.1.99.4]
* AS9A_2812: 2Fe-2S ferredoxin [K04755]
* AS9A_4286: Ferredoxin [K04755]
* AS9A_3912: Alkanesulfonate monooxygenase [K17228; EC 1.14.14.35]
* AS9A_0905: putative acyl-CoA dehydrogenase FadE [K22821; EC 1.3.99.-]
* AS9A_0907: Acyl-CoA dehydrogenase [K22822; EC 1.3.99.-]
* AS9A_0918: 3-alpha,7-alpha,12-alpha-trihydroxy-5-beta-chole st-24-enoyl-CoAhydratase [K28218; EC 4.2.1.-]
* AS9A_0945: Acyl-CoA dehydrogenase domain protein [K28222; EC 1.3.99.-]
* AS9A_0960: Putative oxidoreductase [K28225; EC 1.1.-.-]
* AS9A_0958: Enoyl-CoA hydratase/isomerase [K28227; EC 4.1.-.-]
* AS9A_0942: Acyl-CoA dehydrogenase [K28230; EC 1.3.99.-]
* AS9A_0941: Acyl-CoA dehydrogenase domain protein [K28231; EC 1.3.99.-]
* AS9A_0943: Enoyl-CoA hydratase/isomerase [K28232; EC 4.2.1.-]

Modules complete in this genome:
* Ectoine biosynthesis, aspartate => ectoine (M00033)
* Pentose phosphate pathway (Pentose phosphate cycle) (M00004)
* Pentose phosphate pathway, oxidative phase, glucose-6P => ribulose-5P (M00006)
* Pentose phosphate pathway, non-oxidative phase, fructose-6P => ribose-5P (M00007)
* Entner-Doudoroff pathway, glucose-6P => glyceraldehyde-3P + pyruvate (M00008)
* Trans-cinnamate degradation, trans-cinnamate => acetyl-CoA (M00545)
* Dissimilatory nitrate reduction, nitrate => ammonia (M00530)
* Phosphate acetyltransferase-acetate kinase pathway, acetyl-CoA => acetate (M00579)
